AGORA2 Enterococcus faecium VAN 345: Transport, extracellular (part 2 of 2)
Organism: Enterococcus faecium VAN 345
160 reactions and 192 genes.

- ATP [cytosol] + Glycyl-L-tyrosine [extracellular space] + H2O [cytosol] -> ADP [cytosol] + Glycyl-L-tyrosine [cytosol] + H+ [cytosol] + phosphate [cytosol]. Glycyl-L-tyrosine transport via ABC system, encoded by (SM3_RS06560 or SM3_RS04760) or (SM3_RS06550 or SM3_RS04770) or (SM3_RS04755 or SM3_RS06555) or (SM3_RS04775 or SM3_RS06535). MetaNetX MNXR29611.
- Glycine [extracellular space] + H+ [extracellular space] <-> Glycine [cytosol] + H+ [cytosol]. Glycine Reversible Transport via Proton Symport, encoded by 1157471.3.1156_7.peg or 1157471.3.1438_7.peg or 1157471.3.173_7.peg. MetaNetX MNXR100368.
- H2O [extracellular space] <-> H2O [cytosol]. H2O Transport via Diffusion, no gene assigned. MetaNetX MNXR98641.
- ATP [cytosol] + H2O [cytosol] + Protoheme [extracellular space] -> ADP [cytosol] + H+ [cytosol] + Protoheme [cytosol] + phosphate [cytosol]. Heme transport via ABC system (EC 3.6.3.41), no gene assigned. MetaNetX MNXR76153.
- ATP [cytosol] + H2O [cytosol] + Hg2+ [cytosol] -> ADP [cytosol] + H+ [cytosol] + Hg2+ [extracellular space] + phosphate [cytosol]. Mercury (Hg+2) ABC transporter, encoded by SM3_RS12525 or SM3_RS12495 or SM3_RS09030 or SM3_RS12520 or SM3_RS15230. MetaNetX MNXR2956.
- L-histidine [cytosol] <-> L-histidine [extracellular space]. Transport of L-Histidine by Y+ Transporter, encoded by 1157471.3.1299_16.peg.
- 4-Amino-5-hydroxymethyl-2-methylpyrimidine [extracellular space] + ATP [cytosol] + H2O [cytosol] -> 4-Amino-5-hydroxymethyl-2-methylpyrimidine [cytosol] + ADP [cytosol] + H+ [cytosol] + phosphate [cytosol]. Hydroxymethylpyrimidine transport via ABC, encoded by 1157471.3.2132.peg.
- Hypoxanthine [extracellular space] <-> Hypoxanthine [cytosol]. Hypoxanthine Transport, encoded by SM3_RS09060 or SM3_RS09990. MetaNetX MNXR100749.
- H+ [extracellular space] + L-isoleucine [extracellular space] <-> H+ [cytosol] + L-isoleucine [cytosol]. L-isoleucine reversible transport via proton symport, encoded by SM3_RS12240 or SM3_RS04990. MetaNetX MNXR3095.
- L-isoleucine [extracellular space] + Sodium [extracellular space] -> L-isoleucine [cytosol] + Sodium [cytosol]. Transport of L-Isoleucine  via Sodium Symport, encoded by 1157471.3.171_27.peg. MetaNetX MNXR100823.
- H+ [extracellular space] + Lactulose [extracellular space] <-> H+ [cytosol] + Lactulose [cytosol]. Lactulose transport via proton symport, no gene assigned.
- Lactose [extracellular space] + Phosphoenolpyruvate [cytosol] -> Lactose 6-phosphate [cytosol] + Pyruvate [cytosol]. Lactose transport via PEP:Pyr PTS (EC 2.8.3.1), encoded by SM3_RS04415 or SM3_RS04410 or SM3_RS04415. MetaNetX MNXR3198.
- ATP [cytosol] + H2O [cytosol] + Lactose [extracellular space] -> ADP [cytosol] + H+ [cytosol] + Lactose [cytosol] + phosphate [cytosol]. lactose transport via ABC system (import), encoded by unknown genes and SM3_RS10695. MetaNetX MNXR3207.
- H+ [extracellular space] + L-leucine [extracellular space] <-> H+ [cytosol] + L-leucine [cytosol]. L-leucine reversible transport via proton symport, encoded by SM3_RS12240 or SM3_RS04990. MetaNetX MNXR3223.
- L-leucine [extracellular space] + Sodium [extracellular space] -> L-leucine [cytosol] + Sodium [cytosol]. Transport of L-Leucine via Sodium Symport, encoded by 1157471.3.171_27.peg. MetaNetX MNXR101056.
- H+ [extracellular space] + L-lysine [extracellular space] <-> H+ [cytosol] + L-lysine [cytosol]. L-lysine reversible transport via proton symport, encoded by 1157471.3.174_25.peg or 1157471.3.175_23_24.peg or 1157471.3.175_23_24.peg. MetaNetX MNXR3355.
- H+ [extracellular space] + L-lactate [extracellular space] <-> H+ [cytosol] + L-lactate [cytosol]. L-Lactate Reversible Transport via Proton Symport, no gene assigned. MetaNetX MNXR101277.
- ATP [cytosol] + H2O [cytosol] + Maltohexaose [extracellular space] -> ADP [cytosol] + H+ [cytosol] + Maltohexaose [cytosol] + phosphate [cytosol]. maltohexaose transport via ABC system, encoded by (SM3_RS17400 or SM3_RS17405 or SM3_RS14380) or (SM3_RS14385 or SM3_RS06215) or SM3_RS14375. MetaNetX MNXR55687.
- ATP [cytosol] + H2O [cytosol] + maltotriose [extracellular space] -> ADP [cytosol] + H+ [cytosol] + maltotriose [cytosol] + phosphate [cytosol]. Maltotriose transport via ABC system (EC 3.6.3), encoded by (SM3_RS17400 or SM3_RS17405 or SM3_RS14380) and unknown gene and (SM3_RS14385 or SM3_RS06215) and SM3_RS14375. MetaNetX MNXR55689.
- ATP [cytosol] + H2O [cytosol] + Maltose [extracellular space] -> ADP [cytosol] + H+ [cytosol] + Maltose [cytosol] + phosphate [cytosol]. maltose transport via ABC system (EC 3.6.3.19), encoded by ((SM3_RS09365 or SM3_RS03555) and (SM3_RS03565 or SM3_RS09370) and (SM3_RS03560 or SM3_RS09360)) or SM3_RS06610 or (unknown gene and SM3_RS10695 and unknown gene) or ((SM3_RS14385 or SM3_RS06215) and (SM3_RS17405 or SM3_RS17400 or SM3_RS14380) and SM3_RS14375). MetaNetX MNXR3403.
- Maltose [extracellular space] + Phosphoenolpyruvate [cytosol] -> Maltose 6-phosphate [cytosol] + Pyruvate [cytosol]. maltose transport via PEP:Pyr PTS, encoded by unknown gene and (SM3_RS10180 or SM3_RS03725) and SM3_RS08890 and (SM3_RS03725 or SM3_RS10180). MetaNetX MNXR3404.
- ATP [cytosol] + H2O [cytosol] + mannotriose (beta-1,4) [extracellular space] -> ADP [cytosol] + H+ [cytosol] + mannotriose (beta-1,4) [cytosol] + phosphate [cytosol]. mannotriose transport via ABC transporter, no gene assigned.
- ATP [cytosol] + H2O [cytosol] + D-Mannose [extracellular space] -> ADP [cytosol] + H+ [cytosol] + D-Mannose [cytosol] + phosphate [cytosol]. mannose transport via ABC transporter, no gene assigned.
- D-Mannose [extracellular space] + Phosphoenolpyruvate [cytosol] -> D-Mannose 6-phosphate [cytosol] + Pyruvate [cytosol]. D-mannose transport via PEP:Pyr PTS, encoded by (SM3_RS09700 or SM3_RS16265 or SM3_RS09615 or SM3_RS06660 or SM3_RS08110) or ((SM3_RS08100 or SM3_RS06645 or SM3_RS09685 or SM3_RS09620) and unknown gene and (SM3_RS08095 or SM3_RS06650 or SM3_RS09690 or SM3_RS08100 or SM3_RS09605) and SM3_RS08890 and (SM3_RS16270 or SM3_RS09695 or SM3_RS08105 or SM3_RS06655)). MetaNetX MNXR3429.
- ATP [cytosol] + H2O [cytosol] + L-methionyl-L-alanine [extracellular space] -> ADP [cytosol] + H+ [cytosol] + L-methionyl-L-alanine [cytosol] + phosphate [cytosol]. L-methionyl-L-alanine transport via ABC system, encoded by (SM3_RS06560 or SM3_RS04760) or (SM3_RS04770 or SM3_RS06550) or (SM3_RS04755 or SM3_RS06555) or (SM3_RS06535 or SM3_RS04775). MetaNetX MNXR79907.
- ATP [cytosol] + H2O [cytosol] + D-Methionine [extracellular space] -> ADP [cytosol] + H+ [cytosol] + D-Methionine [cytosol] + phosphate [cytosol]. D-methionine transport via ABC system, encoded by unknown gene and (SM3_RS10900 or SM3_RS11170) and (SM3_RS11175 or SM3_RS10905). MetaNetX MNXR3489.
- ATP [cytosol] + H2O [cytosol] + L-Methionine Sulfoxide [extracellular space] -> ADP [cytosol] + H+ [cytosol] + L-Methionine Sulfoxide [cytosol] + phosphate [cytosol]. L-methionine S-oxide transport via ABC system, encoded by (SM3_RS10900 or SM3_RS11170) and (SM3_RS11175 or SM3_RS10905) and unknown gene. MetaNetX MNXR3496.
- ATP [cytosol] + H2O [cytosol] + L-methionine-R-sulfoxide [extracellular space] -> ADP [cytosol] + H+ [cytosol] + L-methionine-R-sulfoxide [cytosol] + phosphate [cytosol]. L-methionine R-oxide transport via ABC system, encoded by unknown gene and (SM3_RS11175 or SM3_RS10905) and (SM3_RS11170 or SM3_RS10900). MetaNetX MNXR27805.
- ATP [cytosol] + H2O [cytosol] + L-methionine [extracellular space] -> ADP [cytosol] + H+ [cytosol] + L-methionine [cytosol] + phosphate [cytosol]. L-methionine transport via ABC system, encoded by 1157471.3.1370_23.peg or 1157471.3.1371_24.peg or 1157471.3.1372_25.peg or 1157471.3.1431_23.peg or 1157471.3.1432_24.peg or 1157471.3.1433_25.peg or 1157471.3.575_23.peg. MetaNetX MNXR3503.
- Menaquinone 8 [cytosol] <-> Menaquinone 8 [extracellular space]. Menaquinone Secretion/ Uptake (Menaquinone 8), no gene assigned.
- D-Mannitol [extracellular space] + Phosphoenolpyruvate [cytosol] -> D-Mannitol 1-phosphate [cytosol] + Pyruvate [cytosol]. mannitol transport via PEP:Pyr PTS, encoded by unknown gene and SM3_RS08890 and (SM3_RS09930 or SM3_RS06345 or SM3_RS06365) and (SM3_RS06360 or SM3_RS06335) and (SM3_RS06360 or SM3_RS06335). MetaNetX MNXR38088.
- ATP [cytosol] + H2O [cytosol] + Mn2+ [extracellular space] -> ADP [cytosol] + H+ [cytosol] + Mn2+ [cytosol] + phosphate [cytosol]. manganese transport via ABC system (EC 3.6.3.35), encoded by SM3_RS10570 and SM3_RS10575 and unknown gene and SM3_RS10565. MetaNetX MNXR19986.
- H+ [extracellular space] + Mn2+ [extracellular space] -> H+ [cytosol] + Mn2+ [cytosol]. manganese transport in via proton symport, encoded by SM3_RS12160. MetaNetX MNXR69476.
- Menaquinone 7 [cytosol] -> Menaquinone 7 [extracellular space]. Menaquinone 7 secretion, no gene assigned.
- ATP [cytosol] + H2O [cytosol] + Nicotinate [extracellular space] -> ADP [cytosol] + H+ [cytosol] + Nicotinate [cytosol] + phosphate [cytosol]. Nicotinic acid transport in via ABC transporter, encoded by 1157471.3.510.peg.
- H+ [extracellular space] + Sodium [cytosol] <-> H+ [cytosol] + Sodium [extracellular space]. Sodium Proton Antiporter (H:Na Is 1:1), encoded by (SM3_RS14295 or SM3_RS15850) or ((SM3_RS15850 or SM3_RS14295) and unknown gene). MetaNetX MNXR101803.
- Ammonium [extracellular space] <-> Ammonium [cytosol]. Transport of Ammonium ion (EC 3.2.1.18), no gene assigned. MetaNetX MNXR82602.
- O2 [extracellular space] -> O2 [cytosol]. O2 transport in via diffusion, no gene assigned.
- ATP [cytosol] + H2O [cytosol] + Lead [cytosol] -> ADP [cytosol] + H+ [cytosol] + Lead [extracellular space] + phosphate [cytosol]. Lead (Pb+2) ABC transporter, encoded by SM3_RS15230 or SM3_RS12520 or SM3_RS09030 or SM3_RS12495 or SM3_RS12525. MetaNetX MNXR94339.
- ATP [cytosol] + H2O [cytosol] + phosphate [extracellular space] -> ADP [cytosol] + H+ [cytosol] + 2 phosphate [cytosol]. phosphate transport via ABC system (EC 3.6.3.27), encoded by SM3_RS12050 and SM3_RS12055 and (SM3_RS12065 or SM3_RS12060) and (SM3_RS12565 or SM3_RS12045). MetaNetX MNXR4293.
- ATP [cytosol] + H2O [cytosol] + (R)-Pantothenate [extracellular space] -> ADP [cytosol] + H+ [cytosol] + phosphate [cytosol] + (R)-Pantothenate [cytosol]. Pantothenate transport via ECF transporter, encoded by 1157471.3.1483.peg or 1157471.3.2194.peg.
- ATP [cytosol] + H2O [cytosol] + L-proline [extracellular space] -> ADP [cytosol] + H+ [cytosol] + phosphate [cytosol] + L-proline [cytosol]. L-proline transport via ABC system, encoded by SM3_RS15645 or SM3_RS15650. MetaNetX MNXR4453.
- ATP [cytosol] + H2O [cytosol] + Putrescine [extracellular space] -> ADP [cytosol] + H+ [cytosol] + phosphate [cytosol] + Putrescine [cytosol]. Putrescine-ABC transport (EC 3.6.3.31), encoded by unknown gene and SM3_RS11430 and unknown gene and SM3_RS11435 and unknown gene and SM3_RS11440 and SM3_RS11445. MetaNetX MNXR29076.
- ATP [cytosol] + H2O [cytosol] + Ubiquinone-8 [extracellular space] -> ADP [cytosol] + H+ [cytosol] + phosphate [cytosol] + Ubiquinone-8 [cytosol]. Ubiquinone-8 uptake via ABC transporter, no gene assigned.
- H+ [extracellular space] + Riboflavin [extracellular space] <-> H+ [cytosol] + Riboflavin [cytosol]. riboflavin transport in via proton symport reversible, encoded by SM3_RS15950. MetaNetX MNXR4624.
- ATP [cytosol] + H2O [cytosol] + Riboflavin [extracellular space] -> ADP [cytosol] + H+ [cytosol] + phosphate [cytosol] + Riboflavin [cytosol]. Riboflavin Transport (ATP Dependent), encoded by 1157471.3.2431.peg. MetaNetX MNXR104031.
- Phosphoenolpyruvate [cytosol] + Salicin [extracellular space] -> Pyruvate [cytosol] + Salicin 6-phosphate [cytosol]. salicin transport via PEP:Pyr PTS, encoded by SM3_RS08890 and (SM3_RS12185 or SM3_RS09655 or SM3_RS11010 or SM3_RS07670 or SM3_RS09650) and (SM3_RS09650 or SM3_RS07670 or SM3_RS11010 or SM3_RS12185 or SM3_RS09655) and (SM3_RS11010 or SM3_RS07670 or SM3_RS09650 or SM3_RS12185 or SM3_RS09655) and unknown gene. MetaNetX MNXR55898.
- Phosphoenolpyruvate [cytosol] + D-glucitol [extracellular space] -> Pyruvate [cytosol] + D-Sorbitol 6-phosphate [cytosol]. D sorbitol transport via PEPPyr PTS, encoded by (SM3_RS06285 or SM3_RS13980) and unknown gene and SM3_RS13975 and SM3_RS08890 and SM3_RS13970. MetaNetX MNXR4785.
- H+ [extracellular space] + L-serine [extracellular space] <-> H+ [cytosol] + L-serine [cytosol]. L-serine reversible transport via proton symport, encoded by SM3_RS09865 or SM3_RS05000. MetaNetX MNXR104352.
- ATP [cytosol] + H2O [cytosol] + Siroheme [extracellular space] -> ADP [cytosol] + H+ [cytosol] + phosphate [cytosol] + Siroheme [cytosol]. Siroheme transport via ABC system, no gene assigned.
- H+ [extracellular space] + sulfate [extracellular space] <-> H+ [cytosol] + sulfate [cytosol]. sulfate transport in via proton symport, encoded by SM3_RS08065. MetaNetX MNXR4870.
- ATP [cytosol] + H2O [cytosol] + Spermidine [extracellular space] -> ADP [cytosol] + H+ [cytosol] + phosphate [cytosol] + Spermidine [cytosol]. spermidine transport via ABC system (EC 3.6.3.31), encoded by SM3_RS11435 and SM3_RS11445 and unknown gene and SM3_RS11440 and unknown genes and SM3_RS11430. MetaNetX MNXR29075.
- ATP [cytosol] + H2O [cytosol] + Stachyose [extracellular space] -> ADP [cytosol] + H+ [cytosol] + phosphate [cytosol] + Stachyose [cytosol]. stachyose transport via ABC system (import), no gene assigned.
- H+ [extracellular space] + Succinate [extracellular space] <-> H+ [cytosol] + Succinate [cytosol]. succinate transport via proton symport, no gene assigned. MetaNetX MNXR4949.
- Phosphoenolpyruvate [cytosol] + Sucrose [extracellular space] -> Pyruvate [cytosol] + Sucrose 6-phosphate [cytosol]. sucrose transport via PEP:Pyr PTS (EC 2.7.1.69), encoded by unknown gene and SM3_RS04065 and SM3_RS08890 and SM3_RS04065. MetaNetX MNXR4963.
- ATP [cytosol] + H2O [cytosol] + Thiamin [extracellular space] -> ADP [cytosol] + H+ [cytosol] + phosphate [cytosol] + Thiamin [cytosol]. thiamine transport via ABC system, encoded by 1157471.3.2364_25.peg or 1157471.3.2365_23.peg or 1157471.3.2366_24.peg. MetaNetX MNXR5051.
- H+ [extracellular space] + L-threonine [extracellular space] <-> H+ [cytosol] + L-threonine [cytosol]. L-threonine reversible transport via proton symport, no gene assigned. MetaNetX MNXR5067.
- Phosphoenolpyruvate [cytosol] + Trehalose [extracellular space] -> Pyruvate [cytosol] + alpha,alpha-Trehalose 6-phosphate [cytosol]. trehalose transport via PEP:Pyr PTS (EC 2.7.1.69), encoded by SM3_RS04950 and unknown gene and SM3_RS04950 and SM3_RS08890. MetaNetX MNXR5126.
- H+ [extracellular space] + L-tryptophan [extracellular space] <-> H+ [cytosol] + L-tryptophan [cytosol]. L-tryptophan reversible transport via proton symport, no gene assigned. MetaNetX MNXR5145.
- H+ [extracellular space] + Tyramine [extracellular space] <-> H+ [cytosol] + Tyramine [cytosol]. Tyramine transport in via proton symport reversible, no gene assigned.
- H+ [extracellular space] + L-tyrosine [extracellular space] <-> H+ [cytosol] + L-tyrosine [cytosol]. L-tyrosine reversible transport via proton symport, encoded by 1157471.3.1155.peg or 1157471.3.1214.peg. MetaNetX MNXR5180.
- H+ [extracellular space] + uracil [extracellular space] -> H+ [cytosol] + uracil [cytosol]. uracil transport in via proton symport, encoded by SM3_RS14755.
- H+ [extracellular space] + L-valine [extracellular space] <-> H+ [cytosol] + L-valine [cytosol]. L-valine reversible transport via proton symport, encoded by SM3_RS12240 or SM3_RS04990. MetaNetX MNXR5323.
- Sodium [extracellular space] + L-valine [extracellular space] -> Sodium [cytosol] + L-valine [cytosol]. L-Valine Transport in via Sodium Symport, encoded by 1157471.3.171_27.peg. MetaNetX MNXR105189.
- H+ [extracellular space] + Xanthine [extracellular space] -> H+ [cytosol] + Xanthine [cytosol]. xanthine transport in via proton symport, encoded by 1157471.3.2335.peg.
- aldehydo-D-xylose [extracellular space] <-> aldehydo-D-xylose [cytosol]. D-Xylose Reversible Transport, encoded by SM3_RS06240. MetaNetX MNXR105270.
- Chloride [extracellular space] <-> Chloride [cytosol]. Major Facilitator(MFS) TCDB:2.A.1.14.6, encoded by SM3_RS12425. MetaNetX MNXR1218.
- 7-Aminoclonazepam [extracellular space] <-> 7-Aminoclonazepam [cytosol]. 7-Aminoclonazepam transport, reversible, hypothetical reaction, no gene assigned.
- 7-Amino Nitrozepam [extracellular space] <-> 7-Amino Nitrozepam [cytosol]. 7-Amino Nitrozepam transport, reversible, hypothetical reaction, no gene assigned.
- Chloramphenicol [extracellular space] <-> Chloramphenicol [cytosol]. Chloramphenicol transport, reversible, hypothetical reaction, no gene assigned.
- Clonazepam [extracellular space] <-> Clonazepam [cytosol]. Clonazepam transport, reversible, hypothetical reaction, no gene assigned.
- 1,4-Dihydroxy-2-naphthoate [extracellular space] <-> 1,4-Dihydroxy-2-naphthoate [cytosol]. Transport of 1,4-Dihydroxy-2-naphthoate, hypothetical reaction, no gene assigned.
- Nitrosochloramphenicol [extracellular space] <-> Nitrosochloramphenicol [cytosol]. Nitrosochloramphenicol transport, reversible, hypothetical reaction, no gene assigned.
- Nitrazepam, Benzalin, Neozepam [extracellular space] <-> Nitrazepam, Benzalin, Neozepam [cytosol]. Nitrazepam transport, reversible, hypothetical reaction, no gene assigned.
- ATP [cytosol] + Cu2+ [extracellular space] + H2O [cytosol] -> ADP [cytosol] + Cu2+ [cytosol] + H+ [cytosol] + phosphate [cytosol]. Copper transport via ABC system (EC 3.6.3.4), encoded by SM3_RS09030 or SM3_RS12495 or SM3_RS12525 or SM3_RS03665 or SM3_RS15230 or SM3_RS12520. MetaNetX MNXR19990.
- ATP [cytosol] + Cu2+ [cytosol] + H2O [cytosol] -> ADP [cytosol] + Cu2+ [extracellular space] + H+ [cytosol] + phosphate [cytosol]. Copper export via ATPase (EC 3.6.3, 3.6.3.4), encoded by SM3_RS12525 or SM3_RS09030 or SM3_RS12495 or SM3_RS12520 or SM3_RS03665 or SM3_RS15230. MetaNetX MNXR19990.
- ATP [cytosol] + Folate [cytosol] + H2O [cytosol] -> ADP [cytosol] + Folate [extracellular space] + H+ [cytosol] + phosphate [cytosol]. Folate Transport by ABCa11, encoded by 1157471.3.106_27.peg or 1157471.3.107_27.peg or 1157471.3.108_26.peg or 1157471.3.2399_25.peg or 1157471.3.513_25.peg.
- Folate [extracellular space] + H+ [extracellular space] <-> Folate [cytosol] + H+ [cytosol]. Folate Transport via Proton Symport, no gene assigned. MetaNetX MNXR99612.
- ATP [cytosol] + H2O [cytosol] + magnesium [extracellular space] -> ADP [cytosol] + H+ [cytosol] + magnesium [cytosol] + phosphate [cytosol]. magnesium transport via ABC system (EC 3.6.3.2), no gene assigned. MetaNetX MNXR3513.
- magnesium [cytosol] <-> magnesium [extracellular space]. magnesium transport in/out via permease (no H+), encoded by SM3_RS08180. MetaNetX MNXR3516.
- ATP [cytosol] + H2O [cytosol] + D-ribose [cytosol] -> ADP [cytosol] + H+ [cytosol] + phosphate [cytosol] + D-ribose [extracellular space]. D-ribose transport out via ABC system, encoded by unknown gene and SM3_RS10335 and unknown genes. MetaNetX MNXR69860.
- ATP [cytosol] + H2O [cytosol] + D-ribose [extracellular space] -> ADP [cytosol] + H+ [cytosol] + phosphate [cytosol] + D-ribose [cytosol]. D-ribose transport via ABC system (EC 3.6.3.17), encoded by unknown genes and SM3_RS10335 and unknown gene. MetaNetX MNXR69860.